Organism: Homo sapiens
Category: Metabolic

Description:
A triglyceride (TG, triacylglycerol, TAG, or triacylglyceride) is an ester derived from glycerol and three fatty acids. Triglycerides are the main constituents of body fat in humans and other animals, as well as vegetable fat. They are also present in the blood to enable the bidirectional transference of adipose fat and blood glucose from the liver, and are a major component of human skin oils. (Wikipedia) De novo biosynthesis of triglycerides is also known as the phosphatidic acid pathway, and it is mainly associated with the liver and adipose tissue. All membrane-localized enzymes are coloured dark green in the image. First, dihydroxyacetone phosphate (or glycerone phosphate) from glycolysis is used by the cytosolic enzyme glycerol-3-phosphate dehydrogenase [NAD(+)] to synthesize sn-glycerol 3-phosphate. Second, the mitochondrial outer membrane enzyme glycerol-3-phosphate acyltransferase esterifies an acyl-group to the sn-1 position of sn-glycerol 3-phosphate to form 1-acyl-sn-glycerol 3-phosphate (lysophosphatidic acid or LPA). The next three steps are localized to the endoplasmic reticulum membrane. The enzyme 1-acyl-sn-glycerol-3-phosphate acyltransferase converts LPA into phosphatidic acid (1,2-diacyl-sn-glycerol 3-phosphate) by esterifying an acyl-group to the sn-2 position of the glycerol backbone. Next, magnesium-dependent phosphatidate phosphatase catalyzes the conversion of phosphatidic acid into diacylglycerol. Last, the enzyme diacylglycerol O-acyltransferase synthesizes triacylglycerol from diacylglycerol and a fatty acyl-CoA.

Proteins:
Glycerol-3-phosphate acyltransferase 1, mitochondrial (GPAM, Q9HCL2); Glycerol-3-phosphate dehydrogenase [NAD(+)], cytoplasmic (GPD1, P21695); 1-acyl-sn-glycerol-3-phosphate acyltransferase alpha (AGPAT1, Q99943); Diacylglycerol O-acyltransferase 1 (DGAT1, O75907); Phosphatidate phosphatase LPIN1 (LPIN1, Q14693)

Metabolites:
Anteisotridecanoyl-CoA; Coenzyme A; DG(21:0/a-13:0/0:0); Dihydroxyacetone phosphate; Glycerol 3-phosphate; Heneicosanoyl-CoA; Hydrogen Ion; Isotetracosanoyl-CoA; LPA(21:0/0:0); NAD; NADH; PA(21:0/a-13:0); Phosphate; TG(21:0/a-13:0/i-24:0); Water

Reactions:
1. NADH + Dihydroxyacetone phosphate + Hydrogen Ion => NAD + Glycerol 3-phosphate; catalysed by Glycerol-3-phosphate dehydrogenase [NAD(+)], cytoplasmic (GPD1)
2. Heneicosanoyl-CoA + Glycerol 3-phosphate => Coenzyme A + LPA(21:0/0:0); catalysed by Glycerol-3-phosphate acyltransferase 1, mitochondrial (GPAM)
3. Anteisotridecanoyl-CoA + LPA(21:0/0:0) => Coenzyme A + PA(21:0/a-13:0); catalysed by 1-acyl-sn-glycerol-3-phosphate acyltransferase alpha (AGPAT1)
4. Water + PA(21:0/a-13:0) => DG(21:0/a-13:0/0:0) + Phosphate; catalysed by Phosphatidate phosphatase LPIN1 (LPIN1)
5. DG(21:0/a-13:0/0:0) + Isotetracosanoyl-CoA => Coenzyme A + TG(21:0/a-13:0/i-24:0); catalysed by Diacylglycerol O-acyltransferase 1 (DGAT1)

Linked pathways:
Glycolysis via Dihydroxyacetone phosphate

References:
PMID 18238778, PMID 21873652, PMID 16214399, PMID 8944226, PMID 24549054, PMID 7772607, PMID 14702039, PMID 17974005

Pathway: De Novo Triacylglycerol Biosynthesis TG(21:0/a-13:0/i-24:0) (SMP0035546, PW036448)